A KEGG organism pathway
Organism: Xanthomonas oryzae pv. oryzae PXO86 (Prokaryotes > Bacteria > other Gammaproteobacteria > Xanthomonas)
The steps and any description are KEGG's general ones. This genome's genes are matched to them by orthology.

## Reaction sequence 1
1) 5-Phospho-alpha-D-ribose 1-diphosphate + L-Glutamine => 5-Phosphoribosylamine. 5-Phosphoribosylamine + Diphosphate + L-Glutamate <=> L-Glutamine + 5-Phospho-alpha-D-ribose 1-diphosphate + H2O (R01072, EC 2.4.2.14). Catalysed by amidophosphoribosyltransferase: AZ54_19590.
2) 5-Phosphoribosylamine => 5'-Phosphoribosylglycinamide. ATP + 5-Phosphoribosylamine + Glycine <=> ADP + Orthophosphate + 5'-Phosphoribosylglycinamide (R04144, EC 6.3.4.13). Catalysed by phosphoribosylamine---glycine ligase: AZ54_22350.
3) 5'-Phosphoribosylglycinamide => 5'-Phosphoribosyl-N-formylglycinamide. 10-Formyltetrahydrofolate + 5'-Phosphoribosylglycinamide <=> Tetrahydrofolate + 5'-Phosphoribosyl-N-formylglycinamide (R04325, EC 2.1.2.2). Catalysed by phosphoribosylglycinamide formyltransferase 1: purN (AZ54_18000). Alternatively: Formate + ATP + 5'-Phosphoribosylglycinamide <=> ADP + Orthophosphate + 5'-Phosphoribosyl-N-formylglycinamide (R06974, EC 6.3.1.21). Catalysed by phosphoribosylglycinamide formyltransferase 2: purT (AZ54_06140).
4) 5'-Phosphoribosyl-N-formylglycinamide => 2-(Formamido)-N1-(5'-phosphoribosyl)acetamidine. ATP + 5'-Phosphoribosyl-N-formylglycinamide + L-Glutamine + H2O <=> ADP + Orthophosphate + 2-(Formamido)-N1-(5'-phosphoribosyl)acetamidine + L-Glutamate (R04463, EC 6.3.5.3). Catalysed by phosphoribosylformylglycinamidine synthase: AZ54_20600.
5) 2-(Formamido)-N1-(5'-phosphoribosyl)acetamidine => Aminoimidazole ribotide. ATP + 2-(Formamido)-N1-(5'-phosphoribosyl)acetamidine <=> ADP + Orthophosphate + Aminoimidazole ribotide (R04208, EC 6.3.3.1). Catalysed by phosphoribosylformylglycinamidine cyclo-ligase: AZ54_17985.
6) Aminoimidazole ribotide => 5-Carboxyamino-1-(5-phospho-D-ribosyl)imidazole. ATP + Aminoimidazole ribotide + HCO3- <=> ADP + Orthophosphate + 5-Carboxyamino-1-(5-phospho-D-ribosyl)imidazole (R07404, EC 6.3.4.18). Catalysed by 5-(carboxyamino)imidazole ribonucleotide synthase: AZ54_07790.
7) 5-Carboxyamino-1-(5-phospho-D-ribosyl)imidazole <=> 1-(5-Phospho-D-ribosyl)-5-amino-4-imidazolecarboxylate (R07405, EC 5.4.99.18). Catalysed by 5-(carboxyamino)imidazole ribonucleotide mutase: AZ54_07785.
8) 1-(5-Phospho-D-ribosyl)-5-amino-4-imidazolecarboxylate <=> 1-(5'-Phosphoribosyl)-5-amino-4-(N-succinocarboxamide)-imidazole. ATP + 1-(5-Phospho-D-ribosyl)-5-amino-4-imidazolecarboxylate + L-Aspartate <=> ADP + Orthophosphate + 1-(5'-Phosphoribosyl)-5-amino-4-(N-succinocarboxamide)-imidazole (R04591, EC 6.3.2.6). Catalysed by phosphoribosylaminoimidazole-succinocarboxamide synthase: AZ54_03535.
9) 1-(5'-Phosphoribosyl)-5-amino-4-(N-succinocarboxamide)-imidazole <=> 1-(5'-Phosphoribosyl)-5-amino-4-imidazolecarboxamide. 1-(5'-Phosphoribosyl)-5-amino-4-(N-succinocarboxamide)-imidazole <=> Fumarate + 1-(5'-Phosphoribosyl)-5-amino-4-imidazolecarboxamide (R04559, EC 4.3.2.2). Catalysed by adenylosuccinate lyase: AZ54_14235.
10) 1-(5'-Phosphoribosyl)-5-amino-4-imidazolecarboxamide => 1-(5'-Phosphoribosyl)-5-formamido-4-imidazolecarboxamide. 10-Formyltetrahydrofolate + 1-(5'-Phosphoribosyl)-5-amino-4-imidazolecarboxamide <=> Tetrahydrofolate + 1-(5'-Phosphoribosyl)-5-formamido-4-imidazolecarboxamide (R04560, EC 2.1.2.3). Catalysed by phosphoribosylaminoimidazolecarboxamide formyltransferase / IMP cyclohydrolase: purH (AZ54_22335).
11) 1-(5'-Phosphoribosyl)-5-formamido-4-imidazolecarboxamide <=> IMP. IMP + H2O <=> 1-(5'-Phosphoribosyl)-5-formamido-4-imidazolecarboxamide (R01127, EC 3.5.4.10). Catalysed by phosphoribosylaminoimidazolecarboxamide formyltransferase / IMP cyclohydrolase: purH.

## Reaction sequence 2
1) IMP => Xanthosine 5'-phosphate. IMP + NAD+ + H2O <=> Xanthosine 5'-phosphate + NADH + H+ (R01130, EC 1.1.1.205). Catalysed by IMP dehydrogenase: AZ54_11940.
2) Xanthosine 5'-phosphate => GMP. ATP + Xanthosine 5'-phosphate + Ammonia <=> AMP + Diphosphate + GMP (R01230, EC 6.3.5.2). Catalysed by GMP synthase (glutamine-hydrolysing): AZ54_01910, guaA (AZ54_11945). Alternatively: ATP + Xanthosine 5'-phosphate + L-Glutamine + H2O <=> AMP + Diphosphate + GMP + L-Glutamate (R01231, EC 6.3.5.2). Catalysed by GMP synthase (glutamine-hydrolysing): AZ54_01910, guaA.
3) GMP <=> GDP. ATP + GMP <=> ADP + GDP (R00332, EC 2.7.4.8). Catalysed by guanylate kinase: AZ54_18840.
4) GDP <=> GTP. ATP + GDP <=> ADP + GTP (R00330, EC 2.7.4.6). Catalysed by nucleoside-diphosphate kinase: AZ54_11470.

## Reaction sequence 3
1) IMP => N6-(1,2-Dicarboxyethyl)-AMP. GTP + IMP + L-Aspartate <=> GDP + Orthophosphate + N6-(1,2-Dicarboxyethyl)-AMP (R01135, EC 6.3.4.4). Catalysed by adenylosuccinate synthase: AZ54_20240.
2) N6-(1,2-Dicarboxyethyl)-AMP => AMP. N6-(1,2-Dicarboxyethyl)-AMP <=> Fumarate + AMP (R01083, EC 4.3.2.2). Catalysed by adenylosuccinate lyase: AZ54_14235.
3) AMP <=> ADP. ATP + AMP <=> 2 ADP (R00127, EC 2.7.4.3). Catalysed by adenylate kinase: AZ54_20010.
4) ADP <=> ATP. ATP + NDP <=> ADP + Nucleoside triphosphate (R00331, EC 2.7.4.6). Catalysed by nucleoside-diphosphate kinase: AZ54_11470.

## Reaction sequence 4
1) ADP => dADP. dADP + Thioredoxin disulfide + H2O <=> Thioredoxin + ADP (R02017, EC 1.17.4.1). Catalysed by ribonucleoside-diphosphate reductase alpha chain: AZ54_22705; ribonucleoside-diphosphate reductase beta chain: AZ54_22700.
2) dADP <=> dATP. ATP + dADP <=> ADP + dATP (R01137, EC 2.7.4.6). Catalysed by nucleoside-diphosphate kinase: AZ54_11470.
3) New starting compound: GDP => dGDP. dGDP + Thioredoxin disulfide + H2O <=> GDP + Thioredoxin (R02019, EC 1.17.4.1). Catalysed by ribonucleoside-diphosphate reductase alpha chain: AZ54_22705; ribonucleoside-diphosphate reductase beta chain: AZ54_22700.
4) dGDP <=> dGTP. ATP + dGDP <=> ADP + dGTP (R01857, EC 2.7.4.6). Catalysed by nucleoside-diphosphate kinase: AZ54_11470.
5) New starting compound: CDP => dCDP. dCDP + Thioredoxin disulfide + H2O <=> Thioredoxin + CDP (R02024, EC 1.17.4.1). Catalysed by ribonucleoside-diphosphate reductase alpha chain: AZ54_22705; ribonucleoside-diphosphate reductase beta chain: AZ54_22700.
6) dCDP => dCTP. ATP + dCDP <=> ADP + dCTP (R02326, EC 2.7.4.6). Catalysed by nucleoside-diphosphate kinase: AZ54_11470.
7) New starting compound: UDP => dUDP. dUDP + Thioredoxin disulfide + H2O <=> Thioredoxin + UDP (R02018, EC 1.17.4.1). Catalysed by ribonucleoside-diphosphate reductase alpha chain: AZ54_22705; ribonucleoside-diphosphate reductase beta chain: AZ54_22700.
8) dUDP => dUTP. ATP + dUDP <=> ADP + dUTP (R02331, EC 2.7.4.6). Catalysed by nucleoside-diphosphate kinase: AZ54_11470.

## Reaction sequence 5 (genes listed for only part of it)
1) AMP => IMP. Reaction R00181. No gene is listed for this step.
2) IMP => Inosine. IMP + H2O <=> Inosine + Orthophosphate (R01126, EC 3.1.3.5). Catalysed by 5'-nucleotidase: AZ54_02360, AZ54_13380; 5'/3'-nucleotidase: surE (AZ54_09210).
3) From the substrate of step 1: AMP => Adenosine. AMP + H2O <=> Adenosine + Orthophosphate (R00183, EC 3.1.3.5). Catalysed by 5'-nucleotidase: AZ54_02360, AZ54_13380; 5'/3'-nucleotidase: surE.
4) Adenosine => Inosine. Adenosine + H2O <=> Inosine + Ammonia (R01560, EC 3.5.4.4). Catalysed by purine-nucleoside/S-methyl-5'-thioadenosine phosphorylase / adenosine deaminase: AZ54_16445.
5) Inosine <=> Hypoxanthine. Inosine + Orthophosphate <=> Hypoxanthine + alpha-D-Ribose 1-phosphate (R01863, EC 2.4.2.1). Catalysed by purine-nucleoside/S-methyl-5'-thioadenosine phosphorylase / adenosine deaminase: AZ54_16445.
6) Hypoxanthine => Xanthine. Reaction R01768 or R01769. No gene is listed for this step.
7) Xanthine => Urate. Reaction R02103 or R02107. No gene is listed for this step.

## Reaction sequence 6 (genes listed for only part of it)
1) GMP => Guanosine. GMP + H2O <=> Guanosine + Orthophosphate (R01227, EC 3.1.3.5). Catalysed by 5'-nucleotidase: AZ54_02360, AZ54_13380; 5'/3'-nucleotidase: surE.
2) Guanosine <=> Guanine. Guanosine + Orthophosphate <=> Guanine + alpha-D-Ribose 1-phosphate (R02147, EC 2.4.2.1). Catalysed by purine-nucleoside/S-methyl-5'-thioadenosine phosphorylase / adenosine deaminase: AZ54_16445.
3) Guanine => Xanthine. Reaction R01676. No gene is listed for this step.
4) Xanthine => Urate. Reaction R02103 or R02107. No gene is listed for this step.

## Further reactions
5-Hydroxyisourate => 5-Hydroxy-2-oxo-4-ureido-2,5-dihydro-1H-imidazole-5-carboxylate. 5-Hydroxyisourate + H2O <=> 5-Hydroxy-2-oxo-4-ureido-2,5-dihydro-1H-imidazole-5-carboxylate (R06601, EC 3.5.2.17). Catalysed by 5-hydroxyisourate hydrolase: AZ54_02120.
5-Hydroxy-2-oxo-4-ureido-2,5-dihydro-1H-imidazole-5-carboxylate => (S)-Allantoin. 5-Hydroxy-2-oxo-4-ureido-2,5-dihydro-1H-imidazole-5-carboxylate <=> (S)-Allantoin + CO2 (R06604, EC 4.1.1.97). Catalysed by 2-oxo-4-hydroxy-4-carboxy-5-ureidoimidazoline decarboxylase: AZ54_02125.
(S)-Allantoin <=> Allantoate. (S)-Allantoin + H2O <=> Allantoate (R02425, EC 3.5.2.5). Catalysed by allantoinase: AZ54_02135.
D-Ribose 5-phosphate => 5-Phospho-alpha-D-ribose 1-diphosphate. ATP + D-Ribose 5-phosphate <=> AMP + 5-Phospho-alpha-D-ribose 1-diphosphate (R01049, EC 2.7.6.1). Catalysed by ribose-phosphate pyrophosphokinase: AZ54_05685.
1-(5'-Phosphoribosyl)-5-amino-4-imidazolecarboxamide <=> 5-Amino-4-imidazolecarboxyamide. 1-(5'-Phosphoribosyl)-5-amino-4-imidazolecarboxamide + Diphosphate <=> 5-Amino-4-imidazolecarboxyamide + 5-Phospho-alpha-D-ribose 1-diphosphate (R04378, EC 2.4.2.7). Catalysed by adenine phosphoribosyltransferase: AZ54_10560.
AMP => Adenine. AMP + H2O <=> Adenine + D-Ribose 5-phosphate (R00182, EC 3.2.2.4). Catalysed by pyrimidine/purine-5'-nucleotide nucleosidase: AZ54_07820.
Hypoxanthine => IMP. IMP + Diphosphate <=> Hypoxanthine + 5-Phospho-alpha-D-ribose 1-diphosphate (R01132, EC 2.4.2.8). Catalysed by hypoxanthine phosphoribosyltransferase: AZ54_15175.
dAMP <=> dADP. ATP + dAMP <=> ADP + dADP (R01547, EC 2.7.4.3). Catalysed by adenylate kinase: AZ54_20010.
dAMP <=> Deoxyadenosine. dAMP + H2O <=> Deoxyadenosine + Orthophosphate (R02088, EC 3.1.3.5). Catalysed by 5'-nucleotidase: AZ54_02360, AZ54_13380; 5'/3'-nucleotidase: surE.
AMP <=> Adenine. AMP + Diphosphate <=> Adenine + 5-Phospho-alpha-D-ribose 1-diphosphate (R00190, EC 2.4.2.7). Catalysed by adenine phosphoribosyltransferase: AZ54_10560.
Adenosine <=> AMP. ATP + Adenosine <=> ADP + AMP (R00185, EC 2.7.1.20). Catalysed by adenosine kinase: AZ54_04005.
Adenosine <=> Adenine. Adenosine + Orthophosphate <=> Adenine + alpha-D-Ribose 1-phosphate (R01561, EC 2.4.2.1). Catalysed by purine-nucleoside/S-methyl-5'-thioadenosine phosphorylase / adenosine deaminase: AZ54_16445.
Xanthine => Xanthosine 5'-phosphate. Xanthosine 5'-phosphate + Diphosphate <=> Xanthine + 5-Phospho-alpha-D-ribose 1-diphosphate (R02142, EC 2.4.2.8). Catalysed by hypoxanthine phosphoribosyltransferase: AZ54_15175.
Xanthosine 5'-phosphate => Xanthosine. Xanthosine 5'-phosphate + H2O <=> Xanthosine + Orthophosphate (R02719, EC 3.1.3.5). Catalysed by 5'-nucleotidase: AZ54_02360, AZ54_13380; 5'/3'-nucleotidase: surE.
(S)-Ureidoglycine => Glycine + Oxalureate. (S)-Ureidoglycine + Glyoxylate <=> Glycine + Oxalureate (R10908, EC 2.6.1.112). Catalysed by (S)-ureidoglycine---glyoxylate transaminase: AZ54_02140.
P1,P4-Bis(5'-adenosyl)tetraphosphate => ADP. P1,P4-Bis(5'-adenosyl)tetraphosphate + H2O <=> 2 ADP (R00125, EC 3.6.1.41). Catalysed by bis(5'-nucleosyl)-tetraphosphatase (symmetrical): AZ54_05150.
ATP => AMP. ATP + H2O <=> AMP + Diphosphate (R00087, EC 3.6.1.9). Catalysed by nucleoside triphosphate diphosphatase: AZ54_15560.
ATP => 3',5'-Cyclic AMP. ATP <=> 3',5'-Cyclic AMP + Diphosphate (R00089, EC 4.6.1.1). Catalysed by adenylate cyclase: AZ54_15220.
Guanine => GMP. GMP + Diphosphate <=> Guanine + 5-Phospho-alpha-D-ribose 1-diphosphate (R01229, EC 2.4.2.8). Catalysed by hypoxanthine phosphoribosyltransferase: AZ54_15175.
dGTP => dGMP. dGTP + H2O <=> dGMP + Diphosphate (R01855, EC 3.6.1.-). Catalysed by XTP/dITP diphosphohydrolase: AZ54_18860.
dGMP <=> Deoxyguanosine. dGMP + H2O <=> Deoxyguanosine + Orthophosphate (R01968, EC 3.1.3.5). Catalysed by 5'-nucleotidase: AZ54_02360, AZ54_13380; 5'/3'-nucleotidase: surE.
dGMP <=> dGDP. ATP + dGMP <=> ADP + dGDP (R02090, EC 2.7.4.8). Catalysed by guanylate kinase: AZ54_18840.
N6-Succino-2-amino-2'-deoxyadenylate => dZMP. N6-Succino-2-amino-2'-deoxyadenylate <=> dZMP + Fumarate (R12851, EC 4.3.2.2). Catalysed by adenylosuccinate lyase: AZ54_14235.
dZMP => dZDP. dZMP + ATP <=> dZDP + ADP (R12852, EC 2.7.4.8). Catalysed by guanylate kinase: AZ54_18840.
dZDP => dZTP. dZDP + ATP <=> dZTP + ADP (R12853, EC 2.7.4.6). Catalysed by nucleoside-diphosphate kinase: AZ54_11470.
dGTP => Deoxyguanosine. dGTP + H2O <=> Deoxyguanosine + Triphosphate (R01856, EC 3.1.5.1). Catalysed by dGTPase: AZ54_02735.
GTP => GMP. GTP + H2O <=> GMP + Diphosphate (R00426, EC 3.6.1.9). Catalysed by nucleoside triphosphate diphosphatase: AZ54_15560.
GTP => Guanosine 3'-diphosphate 5'-triphosphate. ATP + GTP <=> AMP + Guanosine 3'-diphosphate 5'-triphosphate (R00429, EC 2.7.6.5). Catalysed by GTP pyrophosphokinase: AZ54_15820; GTP diphosphokinase / guanosine-3',5'-bis(diphosphate) 3'-diphosphatase: AZ54_18820.
Guanosine 3'-diphosphate 5'-triphosphate <=> Guanosine 3',5'-bis(diphosphate). Guanosine 3'-diphosphate 5'-triphosphate + H2O <=> Guanosine 3',5'-bis(diphosphate) + Orthophosphate (R03409, EC 3.6.1.11, 3.6.1.40). Catalysed by exopolyphosphatase / guanosine-5'-triphosphate,3'-diphosphate pyrophosphatase: AZ54_19555.
Guanosine 3',5'-bis(diphosphate) <=> GDP. Guanosine 3',5'-bis(diphosphate) + H2O <=> GDP + Diphosphate (R00336, EC 3.1.7.2). Catalysed by GTP diphosphokinase / guanosine-3',5'-bis(diphosphate) 3'-diphosphatase: AZ54_18820.
GTP => 3',5'-Cyclic GMP. GTP <=> 3',5'-Cyclic GMP + Diphosphate (R00434, EC 4.6.1.1). Catalysed by adenylate cyclase: AZ54_15220.
IDP <=> ITP. ATP + IDP <=> ADP + ITP (R00722, EC 2.7.4.6). Catalysed by nucleoside-diphosphate kinase: AZ54_11470.
ITP => IMP. ITP + H2O <=> IMP + Diphosphate (R00720, EC 3.6.1.66). Catalysed by XTP/dITP diphosphohydrolase: AZ54_18860; nucleoside triphosphate diphosphatase: AZ54_15560.
ADP-ribose => D-Ribose 5-phosphate. ADP-ribose + H2O <=> AMP + D-Ribose 5-phosphate (R01054, EC 3.6.1.13, 3.6.1.-). Catalysed by ADP-ribose diphosphatase: AZ54_05495; ADP compounds hydrolase: AZ54_15570.
alpha-D-Ribose 1-phosphate <=> D-Ribose 5-phosphate (R01057, EC 5.4.2.2). Catalysed by phosphomannomutase / phosphoglucomutase: AZ54_22570, AZ54_20815.
XTP => Xanthosine 5'-phosphate. XTP + H2O <=> Xanthosine 5'-phosphate + Diphosphate (R02720, EC 3.6.1.66). Catalysed by XTP/dITP diphosphohydrolase: AZ54_18860.
dIDP <=> dITP. ATP + dIDP <=> ADP + dITP (R03530, EC 2.7.4.6). Catalysed by nucleoside-diphosphate kinase: AZ54_11470.
dITP => 2'-Deoxyinosine 5'-phosphate. dITP + H2O <=> 2'-Deoxyinosine 5'-phosphate + Diphosphate (R03531, EC 3.6.1.66). Catalysed by XTP/dITP diphosphohydrolase: AZ54_18860.
3'-AMP => Adenosine. 3'-AMP + H2O <=> Adenosine + Orthophosphate (R01562, EC 3.1.3.6). Catalysed by 5'/3'-nucleotidase: surE.
Guanosine 3'-phosphate => Guanosine. Guanosine 3'-phosphate + H2O <=> Guanosine + Orthophosphate (R02148, EC 3.1.3.6). Catalysed by 5'/3'-nucleotidase: surE.
Sulfate => Adenylyl sulfate. ATP + Sulfate <=> Diphosphate + Adenylyl sulfate (R00529, EC 2.7.7.4). Catalysed by bifunctional enzyme CysN/CysC: AZ54_06840; sulfate adenylyltransferase subunit 2: AZ54_06835.
Adenylyl sulfate => 3'-Phosphoadenylyl sulfate. ATP + Adenylyl sulfate <=> ADP + 3'-Phosphoadenylyl sulfate (R00509, EC 2.7.1.25). Catalysed by bifunctional enzyme CysN/CysC: AZ54_06840.

## Compounds on the reference map, across all species
ATP; ADP; CO2; Ammonia; AMP; GDP; Glycine; DNA; GTP; RNA; Glyoxylate; 3'-Phosphoadenylyl sulfate; Adenosine 3',5'-bisphosphate; Sulfate; L-Glutamine; ITP; Urea; IDP; D-Ribose 5-phosphate; 5-Phospho-alpha-D-ribose 1-diphosphate; IMP; dATP; GMP; Adenine; Carbamoyl phosphate; dADP; Oxalate; Adenosine; Adenylyl sulfate; Guanine; Hypoxanthine; dGTP; HCO3-; Inosine; ADP-ribose; Deoxyguanosine; dAMP; dGDP; dGMP; Urate; Xanthine; Guanosine; Allantoate; Deoxyadenosine; 3',5'-Cyclic AMP; (S)-Ureidoglycolate; alpha-D-Ribose 1-phosphate; Xanthosine 5'-phosphate; XTP; Oxalureate; 3',5'-Cyclic GMP; Guanosine 3',5'-bis(diphosphate); P1,P4-Bis(5'-adenosyl)tetraphosphate; P1,P4-Bis(5'-guanosyl) tetraphosphate; dIDP; dITP; 3'-AMP; Oxamate; Xanthosine; (S)-Ureidoglycine; (R)(-)-Allantoin; (S)-Allantoin; 2',3'-Cyclic AMP; N-Formiminoglycine; 5-Phosphoribosylamine; Aminoimidazole ribotide; Adenosine tetraphosphate; Inosine 5'-tetraphosphate; N6-(1,2-Dicarboxyethyl)-AMP; 5'-Phosphoribosylglycinamide; 5-Amino-4-imidazolecarboxyamide; 5'-Phosphoribosyl-N-formylglycinamide; P1,P4-Bis(5'-xanthosyl) tetraphosphate; Guanosine 3'-diphosphate 5'-triphosphate; 2-(Formamido)-N1-(5'-phosphoribosyl)acetamidine; 1-(5'-Phosphoribosyl)-5-amino-4-imidazolecarboxamide; 1-(5'-Phosphoribosyl)-5-formamido-4-imidazolecarboxamide; 1-(5-Phospho-D-ribosyl)-5-amino-4-imidazolecarboxylate; 1-(5'-Phosphoribosyl)-5-amino-4-(N-succinocarboxamide)-imidazole; 5-Aminoimidazole; Deoxyinosine; Urate-3-ribonucleoside; 5-Ureido-4-imidazole carboxylate; 5-Amino-4-imidazole carboxylate; Acetyl adenylate; Guanosine 3'-phosphate; 2',3'-Cyclic GMP; Imidazolone; 2'-Deoxyinosine 5'-phosphate; P1,P3-Bis(5'-adenosyl) triphosphate; 5'-Benzoylphosphoadenosine; 5'-Butyrylphosphoinosine; 5-Hydroxyisourate; 5-Hydroxy-2-oxo-4-ureido-2,5-dihydro-1H-imidazole-5-carboxylate; 5-Carboxyamino-1-(5-phospho-D-ribosyl)imidazole; N6-Succino-2-amino-2'-deoxyadenylate; dZMP; dZDP; dZTP; 8-Hydroxyadenine; 2,8-Dihydroxyadenine

Name of this pathway: Purine metabolism - Xanthomonas oryzae pv. oryzae PXO86
KEGG pathway xoy00230
Class: Metabolism > Nucleotide metabolism

## Modules complete in this genome
De novo purine biosynthesis, PRPP + glutamine => IMP (M00048)
Adenine ribonucleotide biosynthesis, IMP => ADP,ATP (M00049)
Guanine ribonucleotide biosynthesis, IMP => GDP,GTP (M00050)
Deoxyribonucleotide biosynthesis, ADP/GDP/CDP/UDP => dATP/dGTP/dCTP/dUTP (M00053)
PRPP biosynthesis, ribose-5P => PRPP (M00005)

## Related pathways
Pentose phosphate pathway; Arginine biosynthesis; Alanine, aspartate and glutamate metabolism; Glycine, serine and threonine metabolism; Histidine metabolism; Glyoxylate and dicarboxylate metabolism; Thiamine metabolism; Riboflavin metabolism; Folate biosynthesis
